Lactobacillus sanfranciscensis TMW 1.1304 (Tjmoutinho/Lactobacillus): Reactions with no subsystem (part 2 of 2)
Organism: Fructilactobacillus sanfranciscensis TMW 1.1304
250 reactions and 166 genes.

- NADH + H+ + 8-methyl-trans-dec-2-enoyl-ACP -> NAD + 8-methyl-decanoyl-ACP in the cytosol. 8-methyl-trans-dec-2-enoyl-ACP:NAD+ oxidoreductase (A-specific) (EC 1.3.1.0), encoded by 714313_._3_._peg_._1168.
- Malonyl-acyl-carrierprotein- + 8-methyl-decanoyl-ACP -> CO2 + ACP + 10-methyl-3-oxo-dodecanoyl-ACP in the cytosol. 8-methyl-decanoyl-ACP:malonyl-[acyl-carrier-protein] C-acyltransferase (decarboxylating) (EC 2.3.1.0), encoded by 714313_._3_._peg_._1174 and 714313_._3_._peg_._1178.
- NADPH + H+ + 10-methyl-3-oxo-dodecanoyl-ACP -> NADP + 10-methyl-3-hydroxy-dodecanoyl-ACP in the cytosol. 10-methyl-3-oxo-dodecanoyl-ACP:NADP+ oxidoreductase (EC 1.1.1.0), no gene assigned.
- 10-methyl-3-hydroxy-dodecanoyl-ACP -> H2O + 10-methyl-trans-dodec-2-enoyl-ACP in the cytosol. 10-methyl-3-hydroxy-dodecanoyl-ACP hydro-lyase (EC 4.2.1.0), no gene assigned.
- NADH + H+ + 10-methyl-trans-dodec-2-enoyl-ACP -> NAD + 10-methyl-dodecanoyl-ACP in the cytosol. 10-methyl-trans-dodec-2-enoyl-ACP:NAD+ oxidoreductase (A-specific) (EC 1.3.1.0), encoded by 714313_._3_._peg_._1168.
- Malonyl-acyl-carrierprotein- + 10-methyl-dodecanoyl-ACP -> CO2 + ACP + 12-methyl-3-oxo-tetra-decanoyl-ACP in the cytosol. 10-methyl-dodecanoyl-ACP:malonyl-[acyl-carrier-protein] C-acyltransferase (decarboxylating) (EC 2.3.1.0), encoded by 714313_._3_._peg_._1174 and 714313_._3_._peg_._1178.
- NADPH + H+ + 12-methyl-3-oxo-tetra-decanoyl-ACP -> NADP + 12-methyl-3-hydroxy-tetra-decanoyl-ACP in the cytosol. 12-methyl-3-oxo-tetra-decanoyl-ACP:NADP+ oxidoreductase (EC 1.1.1.0), no gene assigned.
- 12-methyl-3-hydroxy-tetra-decanoyl-ACP -> H2O + 12-methyl-trans-tetra-dec-2-enoyl-ACP in the cytosol. 12-methyl-3-hydroxy-tetra-decanoyl-ACP hydro-lyase (EC 4.2.1.0), no gene assigned.
- NADH + H+ + 12-methyl-trans-tetra-dec-2-enoyl-ACP -> NAD + 12-methyl-tetra-decanoyl-ACP in the cytosol. 12-methyl-trans-tetra-dec-2-enoyl-ACP:NAD+ oxidoreductase (A-specific) (EC 1.3.1.0), encoded by 714313_._3_._peg_._1168.
- Malonyl-acyl-carrierprotein- + 12-methyl-tetra-decanoyl-ACP -> CO2 + ACP + 14-methyl-3-oxo-hexa-decanoyl-ACP in the cytosol. 12-methyl-tetra-decanoyl-ACP:malonyl-[acyl-carrier-protein] C-acyltransferase (decarboxylating) (EC 2.3.1.0), encoded by 714313_._3_._peg_._1174 and 714313_._3_._peg_._1178.
- NADPH + H+ + 14-methyl-3-oxo-hexa-decanoyl-ACP -> NADP + 14-methyl-3-hydroxy-hexa-decanoyl-ACP in the cytosol. 14-methyl-3-oxo-hexa-decanoyl-ACP:NADP+ oxidoreductase (EC 1.1.1.0), no gene assigned.
- 14-methyl-3-hydroxy-hexa-decanoyl-ACP -> H2O + 14-methyl-trans-hexa-dec-2-enoyl-ACP in the cytosol. 14-methyl-3-hydroxy-hexa-decanoyl-ACP hydro-lyase (EC 4.2.1.0), no gene assigned.
- NADH + H+ + 14-methyl-trans-hexa-dec-2-enoyl-ACP -> NAD + 14-methyl-hexa-decanoyl-ACP in the cytosol. 14-methyl-trans-hexa-dec-2-enoyl-ACP:NAD+ oxidoreductase (A-specific) (EC 1.3.1.0), encoded by 714313_._3_._peg_._1168.
- -> DNA replication in the cytosol. DNA replication, encoded by 714313_._3_._peg_._1 and 714313_._3_._peg_._1067 and 714313_._3_._peg_._2 and 714313_._3_._peg_._453 and 714313_._3_._peg_._463 and 714313_._3_._peg_._5 and 714313_._3_._peg_._596 and 714313_._3_._peg_._6 and 714313_._3_._peg_._644 and 714313_._3_._peg_._656 and 714313_._3_._peg_._716 and 714313_._3_._peg_._717 and 714313_._3_._peg_._721 and 714313_._3_._peg_._732 and 714313_._3_._peg_._740 and 714313_._3_._peg_._741 and 714313_._3_._peg_._746 and 714313_._3_._peg_._8 and 714313_._3_._peg_._947.
- Succinylbenzoyl-CoA -> CoA + 1-4-Dihydroxy-2-naphthoate in the cytosol. O-Succinylbenzoyl-CoA 1,4-dihydroxy-2-naphthoate-lyase (EC 4.1.3.36), encoded by 714313_._3_._peg_._1269.
- ATP + H+ + ribose-5-phosphate <-> ADP + Ribose 1,5-bisphosphate in the cytosol. ATP:D-ribose-5-phosphate 1-phosphotransferase (EC 2.7.1.18), encoded by 714313_._3_._peg_._928.
- 24 UDP-glucose + Isopentadecanoyllipoteichoic acid (n=24), linked, unsubstituted <-> 24 UDP + Isopentadecanoyllipoteichoic acid (n=24), linked, glucose substituted in the cytosol. isopentadecanoyl-lipoteichoic acid synthesis (n=24), linked, glucose substituted (EC 2.4.1.52), encoded by 714313_._3_._peg_._157.
- CTP + 1,2-diisohexadecanoyl-sn-glycerol 3-phosphate <-> PPi + H+ + CDP-1,2-diisohexadecanoylglycerol in the cytosol. isohexadecanoyl-phosphatidate cytidylyltransferase (EC 2.7.7.41), encoded by 714313_._3_._peg_._802.
- Glycerol-3-phosphate + CDP-1,2-diisohexadecanoylglycerol <-> CMP + Diisohexadecanoylphosphatidylglycerophosphate in the cytosol. isohexadecanoyl-CDPdiacylglycerol:sn-glycerol-3-phosphate 3-phosphatidyltransferase (EC 2.7.8.5), encoded by 714313_._3_._peg_._889.
- CMP-N-acetylneuraminate + GT1a <-> CMP + H+ + GQ1 in the cytosol. rxn03463 (EC 2.4.99.8), encoded by 714313_._3_._peg_._638.
- ATP + Nucleoside phosphate <-> ADP + NDP in the cytosol. ATP:nucleoside-phosphate phosphotransferase (EC 2.7.4.4), encoded by 714313_._3_._peg_._641.
- CTP + 1,2-ditetradec-7-enoyl-sn-glycerol 3-phosphate <-> PPi + H+ + CDP-1,2-ditetradec-7-enoylglycerol in the cytosol. CDP-diacylglycerol synthetase (n-C14:1) (EC 2.7.7.41), encoded by 714313_._3_._peg_._802.
- Glycerol-3-phosphate + CDP-1,2-ditetradec-7-enoylglycerol <-> CMP + Phosphatidylglycerophosphate ditetradec-7-enoyl in the cytosol. Phosphatidylglycerol synthase (n-C14:1) (EC 2.7.8.5), encoded by 714313_._3_._peg_._889.
- NADH + H+ + Menaquinone 8 -> NAD + Menaquinol 8 in the cytosol. NADH dehydrogenase (menaquinone-8 & 0 protons) (EC 1.6.5.3), encoded by 714313_._3_._peg_._686.
- NADH + H+ + 2-Demethylmenaquinone 8 <-> NAD + 2-Demethylmenaquinol 8 in the cytosol. quinone reductase (EC 1.6.5.2, 1.6.5.3), encoded by 714313_._3_._peg_._686.
- CMP-N-acetylneuraminate + GD1a <-> CMP + H+ + GT1b in the cytosol. rxn03185 (EC 2.4.99.8), encoded by 714313_._3_._peg_._638.
- NAD + (R)-Mandelate <-> NADH + H+ + Benzoylformate in the cytosol. rxn02687 (EC 1.1.1.379, 1.2.1.-), encoded by 714313_._3_._peg_._50.
- ATP + Volemulose <-> ADP + Sedoheptulose 1-phosphate in the cytosol. ATP:sedoheptulose 1-phosphotransferase (EC 2.7.1.3), encoded by 714313_._3_._peg_._309.
- NADH + 2 H+ + Riboflavin <-> NAD + Reduced riboflavin in the cytosol. reduced-riboflavin:NAD+ oxidoreductase (EC 1.5.1.30, 1.5.1.41), encoded by 714313_._3_._peg_._635.
- NAD + TTP <-> NADP + H+ + dTDP in the cytosol. NAD kinase (dTTP) (EC 2.7.1.23), encoded by 714313_._3_._peg_._1001.
- H2O + gly-pro-L -> Glycine + L-Proline in the cytosol. methionyl aminopeptidase, encoded by 714313_._3_._peg_._270.
- CTP + 1,2-diisotetradecanoyl-sn-glycerol 3-phosphate <-> PPi + H+ + CDP-1,2-diisotetradecanoylglycerol in the cytosol. isotetradecanoyl-phosphatidate cytidylyltransferase (EC 2.7.7.41), encoded by 714313_._3_._peg_._802.
- Glycerol-3-phosphate + CDP-1,2-diisotetradecanoylglycerol <-> CMP + Diisotetradecanoylphosphatidylglycerophosphate in the cytosol. isotetradecanoyl-CDPdiacylglycerol:sn-glycerol-3-phosphate 3-phosphatidyltransferase (EC 2.7.8.5), encoded by 714313_._3_._peg_._889.
- L-Lactate + Ubiquinone-8 -> Pyruvate + Ubiquinol-8 in the cytosol. lactate oxidation (EC 1.1.2.3), encoded by 714313_._3_._peg_._1120 or 714313_._3_._peg_._1281 or 714313_._3_._peg_._447.
- H2O + H+ + Biuret <-> CO2 + NH3 + Urea in the cytosol. Biuret amidohydrolase (EC 3.5.1.84), encoded by 714313_._3_._peg_._964.
- NADH + H+ + 14-methyl-trans-pentadec-2-enoyl-ACP -> NAD + 14-methyl-pentadecanoyl-ACP in the cytosol. 14-methyl-trans-pentadec-2-enoyl-ACP:NAD+ oxidoreductase (A-specific) (EC 1.3.1.0), encoded by 714313_._3_._peg_._1168.
- ATP + NH3 + Undecaprenyl-diphospho-N-acetylmuramoyl-(N-acetylglucosamine)-L-alanyl-D-glutamyl-L-lysyl-D-alanyl-D-alanine -> ADP + Phosphate + H+ + Undecaprenyl-diphospho-N-acetylmuramoyl-(N-acetylglucosamine)-L-alanyl-D-glutaminyl-L-lysyl-D-alanyl-D-alanine in the cytosol. Undecaprenyl-diphospho-N-acetylmuramoyl-(N-acetylglucosamine)- (EC 6.3.1.2), encoded by 714313_._3_._peg_._416.
- NADH + H+ + 10-methyl-trans-undec-2-enoyl-ACP -> NAD + 10-methyl-undecanoyl-ACP in the cytosol. 10-methyl-trans-undec-2-enoyl-ACP:NAD+ oxidoreductase (A-specific) (EC 1.3.1.0), encoded by 714313_._3_._peg_._1168.
- Malonyl-acyl-carrierprotein- + 10-methyl-undecanoyl-ACP -> CO2 + ACP + 12-methyl-3-oxo-tridecanoyl-ACP in the cytosol. 10-methyl-undecanoyl-ACP:malonyl-[acyl-carrier-protein] C-acyltransferase (decarboxylating) (EC 2.3.1.0), encoded by 714313_._3_._peg_._1174 and 714313_._3_._peg_._1178.
- NADH + H+ + 6-methyl-trans-hept-2-enoyl-ACP -> NAD + 6-methyl-heptanoyl-ACP in the cytosol. 6-methyl-trans-hept-2-enoyl-ACP:NAD+ oxidoreductase (A-specific) (EC 1.3.1.0), encoded by 714313_._3_._peg_._1168.
- Malonyl-acyl-carrierprotein- + 6-methyl-heptanoyl-ACP -> CO2 + ACP + 8-methyl-3-oxo-nonanoyl-ACP in the cytosol. 6-methyl-heptanoyl-ACP:malonyl-[acyl-carrier-protein] C-acyltransferase (decarboxylating) (EC 2.3.1.0), encoded by 714313_._3_._peg_._1174 and 714313_._3_._peg_._1178.
- H+ + dATP + GMP <-> GDP + dADP in the cytosol. guanylate kinase (GMP:dATP), encoded by 714313_._3_._peg_._641.
- NAD + 5beta-Cholestane-3alpha,7alpha,26-triol <-> NADH + H+ + 3alpha,7alpha-Dihydroxy-5beta-cholestan-26-al in the cytosol. rxn03282 (EC 1.1.1.1), encoded by 714313_._3_._peg_._1196 or 714313_._3_._peg_._199.
- H2O + Brachiose -> 2 D-Glucose in the cytosol. Isomaltose 6-alpha-D-glucanohydrolase (EC 3.2.1.10), encoded by 714313_._3_._peg_._168.
- H2O + Maltopentaose <-> D-Glucose + Maltotetraose in the cytosol. Maltodextrin glucosidase (maltopentaose), encoded by 714313_._3_._peg_._168.
- H2O + Maltohexaose <-> D-Glucose + Maltopentaose in the cytosol. Maltodextrin glucosidase (maltohexaose), encoded by 714313_._3_._peg_._168.
- H2O + Maltotetraose <-> D-Glucose + Amylotriose in the cytosol. Maltodextrin glucosidase (maltotetraose), encoded by 714313_._3_._peg_._168.
- D-Glucose <-> D-Fructose in the cytosol. D-glucose aldose-ketose-isomerase (EC 5.3.1.5), encoded by 714313_._3_._peg_._559.
- ATP + D-Fructose <-> ADP + H+ + D-fructose-6-phosphate in the cytosol. ATP:D-fructose 6-phosphotransferase (EC 2.7.1.1, 2.7.1.4), encoded by 714313_._3_._peg_._558.
- ITP + D-fructose-6-phosphate <-> H+ + IDP + D-fructose-1,6-bisphosphate in the cytosol. ITP:D-fructose-6-phosphate 1-phosphotransferase (EC 2.7.1.11), encoded by 714313_._3_._peg_._1130 or 714313_._3_._peg_._818.
- UTP + D-fructose-6-phosphate <-> UDP + H+ + D-fructose-1,6-bisphosphate in the cytosol. UTP:D-fructose-6-phosphate 1-phosphotransferase (EC 2.7.1.11), encoded by 714313_._3_._peg_._1130 or 714313_._3_._peg_._818.
- ADP + D-fructose-6-phosphate <-> AMP + 2 H+ + D-fructose-1,6-bisphosphate in the cytosol. ADP:D-fructose-6-phosphate 1-phosphotransferase (EC 2.7.1.146), encoded by 714313_._3_._peg_._266.
- CTP + D-fructose-6-phosphate <-> H+ + CDP + D-fructose-1,6-bisphosphate in the cytosol. CTP:D-fructose-6-phosphate 1-phosphotransferase (EC 2.7.1.11), encoded by 714313_._3_._peg_._1130 or 714313_._3_._peg_._818.
- D-mannose-6-phosphate <-> D-fructose-6-phosphate in the cytosol. D-mannose-6-phosphate aldose-ketose-isomerase (EC 5.3.1.8), encoded by 714313_._3_._peg_._1282.
- D-glucose-6-phosphate <-> D-fructose-6-phosphate in the cytosol. D-glucose-6-phosphate aldose-ketose-isomerase (EC 5.3.1.9), encoded by 714313_._3_._peg_._559.
- H2O + Maltoheptaose <-> D-Glucose + Maltohexaose in the cytosol. Maltodextrin glucosidase (maltoheptaose), encoded by 714313_._3_._peg_._168.
- -> RNA transcription in the cytosol. RNA transcription, encoded by 714313_._3_._peg_._1082 and 714313_._3_._peg_._1116 and 714313_._3_._peg_._1117 and 714313_._3_._peg_._1330 and 714313_._3_._peg_._14 and 714313_._3_._peg_._15 and 714313_._3_._peg_._655 and 714313_._3_._peg_._750 and 714313_._3_._peg_._797.
- H2O + N-Methylhexanamide <-> Methanamine + Hexanoate in the cytosol. N-Methylhexanamide amidohydrolase (EC 3.5.1.39), encoded by 714313_._3_._peg_._888.
- CTP + 1,2-didodecanoyl-sn-glycerol 3-phosphate <-> PPi + H+ + CDP-1,2-didodecanoylglycerol in the cytosol. CDP-diacylglycerol synthetase (n-C12:0) (EC 2.7.7.41), encoded by 714313_._3_._peg_._802.
- Glycerol-3-phosphate + CDP-1,2-didodecanoylglycerol <-> CMP + Phosphatidylglycerophosphate didodecanoyl in the cytosol. Phosphatidylglycerol synthase (n-C12:0) (EC 2.7.8.5), encoded by 714313_._3_._peg_._889.
- alpha-D-Hexose 1-phosphate <-> alpha-D-Hexose 6-phosphate in the cytosol. alpha-D-Hexose 1-phosphate 1,6-phosphomutase (EC 5.4.2.2), encoded by 714313_._3_._peg_._148.
- NAD + Formaldehyde + Mycothiol <-> NADH + H+ + S-Formylmycothiol in the cytosol. formaldehyde:NAD+ oxidoreductase (mycothiol-formylating) (EC 1.2.1.-, 1.2.1.66), encoded by 714313_._3_._peg_._50.
- Acetyl-CoA + Maltose -> CoA + Acetyl-maltose in the cytosol. Acetyl-CoA:maltose O-acetyltransferase (EC 2.3.1.79), encoded by 714313_._3_._peg_._1157.
- H2O + Ala-Leu -> L-Alanine + L-Leucine in the cytosol. aminopeptidase (EC 3.4.13.18), encoded by 714313_._3_._peg_._270.
- NAD + Secondary alcohol <-> NADH + H+ + Ketone in the cytosol. Secondary_alcohol:NAD+ oxidoreductase (EC 1.1.1.1), encoded by 714313_._3_._peg_._1196 or 714313_._3_._peg_._199.
- 24 UDP-glucose + Myristoyllipoteichoic acid (n=24), linked, unsubstituted <-> 24 UDP + Myristoyllipoteichoic acid (n=24), linked, glucose substituted in the cytosol. myristoyl-lipoteichoic acid synthesis (n=24), linked, glucose substituted (EC 2.4.1.52), encoded by 714313_._3_._peg_._157.
- -> Protein biosynthesis in the cytosol. Protein biosynthesis, encoded by (714313_._3_._peg_._1095 or 714313_._3_._peg_._564) and 714313_._3_._peg_._1062 and 714313_._3_._peg_._1063 and 714313_._3_._peg_._1064 and 714313_._3_._peg_._1075 and 714313_._3_._peg_._1076 and 714313_._3_._peg_._1081 and 714313_._3_._peg_._1083 and 714313_._3_._peg_._1084 and 714313_._3_._peg_._1085 and 714313_._3_._peg_._1089 and 714313_._3_._peg_._1090 and 714313_._3_._peg_._1091 and 714313_._3_._peg_._1092 and 714313_._3_._peg_._1093 and 714313_._3_._peg_._1094 and 714313_._3_._peg_._1096 and 714313_._3_._peg_._1097 and 714313_._3_._peg_._1098 and 714313_._3_._peg_._1099 and 714313_._3_._peg_._11 and 714313_._3_._peg_._1100 and 714313_._3_._peg_._1101 and 714313_._3_._peg_._1102 and 714313_._3_._peg_._1103 and 714313_._3_._peg_._1104 and 714313_._3_._peg_._1105 and 714313_._3_._peg_._1106 and 714313_._3_._peg_._1107 and 714313_._3_._peg_._1108 and 714313_._3_._peg_._1109 and 714313_._3_._peg_._1111 and 714313_._3_._peg_._1112 and 714313_._3_._peg_._1129 and 714313_._3_._peg_._1331 and 714313_._3_._peg_._174 and 714313_._3_._peg_._253 and 714313_._3_._peg_._370 and 714313_._3_._peg_._376 and 714313_._3_._peg_._392 and 714313_._3_._peg_._409 and 714313_._3_._peg_._414 and 714313_._3_._peg_._430 and 714313_._3_._peg_._431 and 714313_._3_._peg_._436 and 714313_._3_._peg_._440 and 714313_._3_._peg_._441 and 714313_._3_._peg_._533 and 714313_._3_._peg_._576 and 714313_._3_._peg_._597 and 714313_._3_._peg_._599 and 714313_._3_._peg_._600 and 714313_._3_._peg_._610 and 714313_._3_._peg_._616 and 714313_._3_._peg_._617 and 714313_._3_._peg_._629 and 714313_._3_._peg_._631 and 714313_._3_._peg_._645 and 714313_._3_._peg_._650 and 714313_._3_._peg_._660 and 714313_._3_._peg_._664 and 714313_._3_._peg_._7 and 714313_._3_._peg_._752 and 714313_._3_._peg_._753 and 714313_._3_._peg_._760 and 714313_._3_._peg_._765 and 714313_._3_._peg_._808 and 714313_._3_._peg_._824 and 714313_._3_._peg_._877 and 714313_._3_._peg_._899 and 714313_._3_._peg_._9 and 714313_._3_._peg_._903 and 714313_._3_._peg_._945 and 714313_._3_._peg_._980.
- CTP + 1,2-dihexadec-9-enoyl-sn-glycerol 3-phosphate <-> PPi + H+ + CDP-1,2-dihexadec-9-enoylglycerol in the cytosol. CDP-diacylglycerol synthetase (n-C16:1) (EC 2.7.7.41), encoded by 714313_._3_._peg_._802.
- Glycerol-3-phosphate + CDP-1,2-dihexadec-9-enoylglycerol <-> CMP + Phosphatidylglycerophosphate dihexadec-9-enoyl in the cytosol. Phosphatidylglycerol synthase (n-C16:1) (EC 2.7.8.5), encoded by 714313_._3_._peg_._889.
- CTP + 1,2-dianteisopentadecanoyl-sn-glycerol 3-phosphate <-> PPi + H+ + CDP-1,2-dianteisopentadecanoylglycerol in the cytosol. anteisopentadecanoyl-phosphatidate cytidylyltransferase (EC 2.7.7.41), encoded by 714313_._3_._peg_._802.
- Glycerol-3-phosphate + CDP-1,2-dianteisopentadecanoylglycerol <-> CMP + Dianteisopentadecanoylphosphatidylglycerophosphate in the cytosol. anteisopentadecanoyl-CDPdiacylglycerol:sn-glycerol-3-phosphate 3-phosphatidyltransferase (EC 2.7.8.5), encoded by 714313_._3_._peg_._889.
- 5 H2O + Dextrin -> 6 D-Glucose in the cytosol. Maltodextrin glucosidase (dextrin), encoded by 714313_._3_._peg_._168.
- 24 UDP-glucose + Anteisopentadecanoyllipoteichoic acid (n=24), linked, unsubstituted <-> 24 UDP + Anteisopentadecanoyllipoteichoic acid (n=24), linked, glucose substituted in the cytosol. anteisopentadecanoyl-lipoteichoic acid synthesis (n=24), linked, glucose substituted (EC 2.4.1.52), encoded by 714313_._3_._peg_._157.
- UDP-glucosamine <-> UDP-galactosamine in the cytosol. UDPglucosamine 4-epimerase (EC 5.1.3.16), encoded by 714313_._3_._peg_._1209.
- Citrate <-> Acetate + Oxaloacetate in the cytosol. citrate oxaloacetate-lyase (forming acetate from the pro-S carboxymethyl group of citrate) (EC 4.1.3.6), encoded by 714313_._3_._peg_._1276 or 714313_._3_._peg_._1275 or 714313_._3_._peg_._1277.
- ATP + Phycite <-> ADP + D-Erythritol 4-phosphate in the cytosol. ATP:erythritol 4-phosphotransferase (EC 2.7.1.27), encoded by 714313_._3_._peg_._256 or 714313_._3_._peg_._672.
- hexadecanoyl-acp + Malonyl-acyl-carrierprotein- -> CO2 + ACP + 3-Oxooctodecanoyl-ACP in the cytosol. 3-Oxooctodecanoyl-ACP:malonyl-[acyl-carrier-protein] C-acyltransferase (decarboxylating) (EC 2.3.1.0), encoded by 714313_._3_._peg_._1174 and 714313_._3_._peg_._1178.
- H2O + 5-Hydroxyisourate -> CO2 + H+ + (R)-Allantoin in the cytosol. rxn04132, no gene assigned.
- L-Lactate + Menaquinone 8 -> Pyruvate + Menaquinol 8 in the cytosol. L-Lactate dehydrogenase (menaquinone) (EC 1.1.2.3), encoded by 714313_._3_._peg_._1120 or 714313_._3_._peg_._1281 or 714313_._3_._peg_._447.
- ATP + Protein histidine <-> ADP + H+ + Protein N-pros-phosphohistidine in the cytosol. ATP:protein-L-histidine N(pi)-phosphotransferase (EC 2.7.13.1), encoded by 714313_._3_._peg_._855.
- 24 UDP-glucose + Isotetradecanoyllipoteichoic acid (n=24), linked, unsubstituted <-> 24 UDP + Isotetradecanoyllipoteichoic acid (n=24), linked, glucose substituted in the cytosol. isotetradecanoyl-lipoteichoic acid synthesis (n=24), linked, glucose substituted (EC 2.4.1.52), encoded by 714313_._3_._peg_._157.
- CTP + 1,2-dioctadec-11-enoyl-sn-glycerol 3-phosphate <-> PPi + H+ + CDP-1,2-dioctadec-11-enoylglycerol in the cytosol. CDP-diacylglycerol synthetase (n-C18:1) (EC 2.7.7.41), encoded by 714313_._3_._peg_._802.
- Glycerol-3-phosphate + CDP-1,2-dioctadec-11-enoylglycerol <-> CMP + Phosphatidylglycerophosphate dioctadec-11-enoyl in the cytosol. Phosphatidylglycerol synthase (n-C18:1) (EC 2.7.8.5), encoded by 714313_._3_._peg_._889.
- CMP-N-acetylneuraminate + GM2 <-> CMP + H+ + GD2 in the cytosol. rxn06750 (EC 2.4.99.8), encoded by 714313_._3_._peg_._638.
- CTP + 1,2-dihexadecanoyl-sn-glycerol 3-phosphate <-> PPi + H+ + CDP-1,2-dihexadecanoylglycerol in the cytosol. CDP-diacylglycerol synthetase (n-C16:0) (EC 2.7.7.41), encoded by 714313_._3_._peg_._802.
- Glycerol-3-phosphate + CDP-1,2-dihexadecanoylglycerol <-> CMP + Phosphatidylglycerophosphate dihexadecanoyl in the cytosol. Phosphatidylglycerol synthase (n-C16:0) (EC 2.7.8.5), encoded by 714313_._3_._peg_._889.
- Isopentenyldiphosphate + pendp -> PPi + H+ + all-trans-Hexaprenyl diphosphate in the cytosol. PPTT (EC 2.5.1.-, 2.5.1.33), encoded by 714313_._3_._peg_._681.
- Isopentenyldiphosphate + all-trans-Hexaprenyl diphosphate -> PPi + H+ + all-trans-Heptaprenyl diphosphate in the cytosol. trans-hexaprenyltranstransferase (EC 2.5.1.-, 2.5.1.30), encoded by 714313_._3_._peg_._681.
- Isopentenyldiphosphate + all-trans-Heptaprenyl diphosphate -> PPi + H+ + Farnesylfarnesylgeraniol in the cytosol. rxn12008 (EC 2.5.1.-), no gene assigned.
- NADH + H+ + 4-methyl-trans-pent-2-enoyl-ACP -> NAD + 4-methyl-pentanoyl-ACP in the cytosol. 4-methyl-trans-pent-2-enoyl-ACP:NAD+ oxidoreductase (A-specific) (EC 1.3.1.0), encoded by 714313_._3_._peg_._1168.
- Malonyl-acyl-carrierprotein- + 4-methyl-pentanoyl-ACP -> CO2 + ACP + 6-methyl-3-oxo-heptanoyl-ACP in the cytosol. 4-methyl-pentanoyl-ACP:malonyl-[acyl-carrier-protein] C-acyltransferase (decarboxylating) (EC 2.3.1.0), encoded by 714313_._3_._peg_._1174 and 714313_._3_._peg_._1178.
- NADH + H+ + 12-methyl-trans-tridec-2-enoyl-ACP -> NAD + 12-methyl-tridecanoyl-ACP in the cytosol. 12-methyl-trans-tridec-2-enoyl-ACP:NAD+ oxidoreductase (A-specific) (EC 1.3.1.0), encoded by 714313_._3_._peg_._1168.
- Malonyl-acyl-carrierprotein- + 12-methyl-tridecanoyl-ACP -> CO2 + ACP + 14-methyl-3-oxo-pentadecanoyl-ACP in the cytosol. 12-methyl-tridecanoyl-ACP:malonyl-[acyl-carrier-protein] C-acyltransferase (decarboxylating) (EC 2.3.1.0), encoded by 714313_._3_._peg_._1174 and 714313_._3_._peg_._1178.
- Protein serine <-> [Protein]-D-serine in the cytosol. [Protein]-L-serine epimerase (EC 5.1.1.16), encoded by 714313_._3_._peg_._869.
- CMP-N-acetylneuraminate + alpha-N-Acetylneuraminyl-2,3-beta-D-galactosyl-R <-> CMP + H+ + alpha-N-Acetylneuraminyl-2,8-alpha-N-acetylneuraminyl-2,3-beta-D- galactosyl-R in the cytosol. CMP-N-acetylneuraminate:alpha-N-acetylneuraminyl-2,3-beta-D-galactoside alpha-2,8-N-acetylneuraminyltransferase (EC 2.4.99.8), encoded by 714313_._3_._peg_._638.
- 24 UDP-glucose + Isohexadecanoyllipoteichoic acid (n=24), linked, unsubstituted <-> 24 UDP + Isohexadecanoyllipoteichoic acid (n=24), linked, glucose substituted in the cytosol. isohexadecanoyl-lipoteichoic acid synthesis (n=24), linked, glucose substituted (EC 2.4.1.52), encoded by 714313_._3_._peg_._157.
- 3-Lysolecithin <-> 2-Lysolecithin in the cytosol. Lysolecithin 2,3-acylmutase (EC 5.4.1.1), encoded by 714313_._3_._peg_._526.
- CTP + 1,2-diisopentadecanoyl-sn-glycerol 3-phosphate <-> PPi + H+ + CDP-1,2-diisopentadecanoylglycerol in the cytosol. isopentadecanoyl-phosphatidate cytidylyltransferase (EC 2.7.7.41), encoded by 714313_._3_._peg_._802.
- Glycerol-3-phosphate + CDP-1,2-diisopentadecanoylglycerol <-> CMP + Diisopentadecanoylphosphatidylglycerophosphate in the cytosol. isopentadecanoyl-CDPdiacylglycerol:sn-glycerol-3-phosphate 3-phosphatidyltransferase (EC 2.7.8.5), encoded by 714313_._3_._peg_._889.
- NAD + 3-Hydroxyisobutyrate <-> NADH + H+ + 3-Oxo-2-methylpropanoate in the cytosol. 3-Hydroxy-2-methylpropanoate:NAD+ oxidoreductase (EC 1.1.1.31), encoded by 714313_._3_._peg_._671.
- NADH + H+ + 8-methyl-trans-non-2-enoyl-ACP -> NAD + 8-methyl-nonanoyl-ACP in the cytosol. 8-methyl-trans-non-2-enoyl-ACP:NAD+ oxidoreductase (A-specific) (EC 1.3.1.0), encoded by 714313_._3_._peg_._1168.
- Malonyl-acyl-carrierprotein- + 8-methyl-nonanoyl-ACP -> CO2 + ACP + 10-methyl-3-oxo-undecanoyl-ACP in the cytosol. 8-methyl-nonanoyl-ACP:malonyl-[acyl-carrier-protein] C-acyltransferase (decarboxylating) (EC 2.3.1.0), encoded by 714313_._3_._peg_._1174 and 714313_._3_._peg_._1178.
- ATP + NH3 + Undecaprenyl-diphospho-N-acetylmuramoyl--N-acetylglucosamine-L-ala-D-glu-meso-2-6-diaminopimeloyl-D-ala-D-ala -> ADP + Phosphate + H+ + Undecaprenyl-diphospho-N-acetylmuramoyl-(N-acetylglucosamine)-L-alanyl-D-glutaminyl-meso-2,6-diaminopimeloyl-D-alanyl-D-alanine in the cytosol. Undecaprenyl-diphospho-N-acetylmuramoyl-(N-acetylglucosamine)- (EC 6.3.1.2), encoded by 714313_._3_._peg_._416.
- AMP + Triphosphate <-> ADP + PPi in the cytosol. adenylate kinase (Inorganic triphosphate), encoded by 714313_._3_._peg_._1087.
- H2O + 5-Hydroxyisourate -> CO2 + H+ + Allantoin in the cytosol. rxn04133, no gene assigned.
- H2O2 + trdrd -> 2 H2O + trdox in the cytosol. hydrogen peroxide reductase (thioredoxin) (EC 1.11.1.-), encoded by Thioredoxin or Thioredoxin.
- NADH + H+ + trans-Octodec-2-enoyl-ACP -> NAD + Octodecanoyl-ACP in the cytosol. trans-Octodec-2-enoyl-ACP:NAD+ oxidoreductase (A-specific) (EC 1.3.1.0), encoded by 714313_._3_._peg_._1168.
- CMP-N-acetylneuraminate + GM1 <-> CMP + H+ + GD1b in the cytosol. rxn06759 (EC 2.4.99.8), encoded by 714313_._3_._peg_._638.
- CTP + 1,2-ditetradecanoyl-sn-glycerol 3-phosphate <-> PPi + H+ + CDP-1,2-ditetradecanoylglycerol in the cytosol. CDP-diacylglycerol synthetase (n-C14:0) (EC 2.7.7.41), encoded by 714313_._3_._peg_._802.
- Glycerol-3-phosphate + CDP-1,2-ditetradecanoylglycerol <-> CMP + Phosphatidylglycerophosphate ditetradecanoyl in the cytosol. Phosphatidylglycerol synthase (n-C14:0) (EC 2.7.8.5), encoded by 714313_._3_._peg_._889.
- CO2 + 2 S-Adenosyl-homocysteine + H+ + Cobalt-precorrin 8 -> 2 S-Adenosyl-L-methionine + Cobalt-precorrin 6B in the cytosol. precorrin-6Y C5,15-methyltransferase (decarboxylating) (EC 2.1.1.132), no gene assigned.
- O2 + 2 2-Octaprenylphenol -> 2 2-Octaprenyl-6-hydroxyphenol in the cytosol. 2-octaprenylphenol hydroxylase, no gene assigned.
- S-Adenosyl-homocysteine + H+ + Menaquinone 7 -> S-Adenosyl-L-methionine + 2dmmq7 in the cytosol. S-adenosylmethione:2-demthylmenaquinone methyltransferase (menaquinone 7), no gene assigned.
- NADH + CO2 + PPi + H+ + 2dmmq7 -> NAD + 1-4-Dihydroxy-2-naphthoate + all-trans-Heptaprenyl diphosphate in the cytosol. 1,4-dihydroxy-2-naphthoate octaprenyltransferase, no gene assigned.
- S-Adenosyl-homocysteine + Cobalt-precorrin 3 -> S-Adenosyl-L-methionine + 2 H+ + Cobalt-precorrin 2 in the cytosol. Cobalt-precorrin-2 C(20)-methyltransferase (EC 2.1.1.151), no gene assigned.
- S-Adenosyl-homocysteine + H+ + Acetaldehyde + Cobalt-precorrin 6 -> H2O + S-Adenosyl-L-methionine + Cobalt-precorrin 5 in the cytosol. precorrin-5 C1-methyltransferase (EC 2.1.1.-), no gene assigned.
- O2 + 2-Octaprenyl-6-methoxyphenol -> H2O + 2-Octaprenyl-6-methoxy-1,4-benzoquinone in the cytosol. 2-octaprenyl-6-methoxyphenol hydroxylase, no gene assigned.
- 16 NADPH + 15 H+ + Acetoacetyl-ACP + 7 Malonyl-acyl-carrierprotein- -> 8 H2O + 16 NADP + 7 CO2 + 7 ACP + Octadecanoyl-ACP in the cytosol. Fatty acid biosynthesis (n-C18:0), no gene assigned.
- 2 H+ + Octadecanoyl-ACP + 1-octadecanoyl-sn-glycerol 3-phosphate -> ACP + 1,2-dioctadecanoyl-sn-glycerol 3-phosphate in the cytosol. 1-octadecanoyl-sn-glycerol 3-phosphate O-acyltransferase (n-C18:0) (EC 2.3.1.51), no gene assigned.
- NAD + H+ + 2 Cob(I)yrinate diamide -> NADH + 2 Cob(II)yrinate diamide in the cytosol. cob(II)yrinic acid a,c-diamide reductase, no gene assigned.
- 45 CDPglycerol + N-Acetyl-beta-D-mannosaminyl-1,4-N-acetyl-D- glucosaminyldiphosphoundecaprenol -> 45 CMP + 45 H+ + Prenol-45n teichoic acid in the cytosol. CDP-glycerol:poly(glycerophosphate) glycerophosphotransferase (EC 2.7.8.12), no gene assigned.
- 45 UDP-glucose + Prenol-45n teichoic acid <-> 45 UDP + Prenol-45n teichoic acid-glucose substituted in the cytosol. Poly(glycerol-phosphate) alpha-glucosyltransferase (EC 2.4.1.52), encoded by 714313_._3_._peg_._157.
- 45 ATP + 45 D-Alanine + Prenol-45n teichoic acid -> 45 PPi + 45 AMP + 90 H+ + Prenol-45n teichoic acid-alanine substituted in the cytosol. D-alanine-poly(phosphoribitol) ligase (EC 6.1.1.13), no gene assigned.
- 8 NADH + NADP + 9 Acetyl-CoA + 8 H2O2 + 8 H+ -> 8 H2O + 8 NAD + NADPH + 8 O2 + 8 CoA + Octadecenoyl-CoA in the cytosol. Fatty acid oxidation (double bond on even num. carbon), peroxisomal, no gene assigned.
- 2 H2O + NADP + Octadecenoyl-CoA -> NADPH + O2 + 2 H+ + strcoa in the cytosol. stearoyl-CoA desaturase (n-C18:0CoA -> n-C18:1CoA), no gene assigned.
- H2O + Adenosine 3-5-bisphosphate -> Phosphate + AMP in the cytosol. Adenosine 3',5'-bisphosphate 3'-phosphohydrolase (EC 3.1.3.7), no gene assigned.
- H2O + 30 UDP-glucose + 30 UDP-N-acetyl-D-galactosamine -> 30 UDP + 30 H+ + 30 UMP + tcam in the cytosol. TECA4S, no gene assigned.
- ATP + H2CO3 + Holo-[carboxylase] <-> ADP + Phosphate + H+ + Carboxybiotin-carboxyl-carrier protein in the cytosol. biotin-carboxyl-carrier-protein:carbon-dioxide ligase (ADP-forming) (EC 6.3.4.14), encoded by 714313_._3_._peg_._1167 and 714313_._3_._peg_._1171.
- Acetyl-CoA + Carboxybiotin-carboxyl-carrier protein -> Malonyl-CoA + Holo-[carboxylase] in the cytosol. Acetyl-CoA:carbon-dioxide ligase (ADP-forming) (EC 6.4.1.2), encoded by 714313_._3_._peg_._1169 and 714313_._3_._peg_._1170.